One subsystem of GCF_009874205.1 (pascalaldo/bigg_models_data), a genome-scale metabolic model of an organism or community that the file does not name: 3 reactions and 2 genes.
The model file names no subsystems; reactions are grouped by the subsystem or pathway that their identifiers have in BiGG, VMH, KEGG or MetaCyc, so a group may be only a fragment of its pathway.

reaction | equation | compartment | EC | gene rule | PMID
Adenylate kinase (d form) | DAMP + DATP <-> 2 DADP | cytosol | - | CLOINNGCF_009874205_17540 | -
ADPglucose diphosphatase | ADPglucose + H2O -> AMP + D-Glucose 1-phosphate + 2 H+ | cytosol | 3.6.1.13, 3.6.1.21, 3.6.1.9 | - | -
Nucleoside-diphosphate kinase (ATP dIDP) | ATP + DIDP; 2'-deoxyinosine-5'-diphosphate(3-) <-> ADP + DITP(4-) | cytosol | 2.7.4.6 | CLOINNGCF_009874205_01895 | -

Subsystem: Nucleotides